# Cardiolipin Biosynthesis CL(10:0/14:0/16:1(9Z)/26:1(9Z)) (PW004126)

Organism: Saccharomyces cerevisiae S288C
Source: YMDB

## Proteins
Probable 1-acyl-sn-glycerol-3-phosphate acyltransferase (SLC1, YDL052C, P33333); Glycerol-3-phosphate O-acyltransferase 1 (GPT1, YBL011W, P32784); Glycerol-3-phosphate O-acyltransferase 2 (GPT2, YKR067W, P36148); Lysophospholipid acyltransferase (ALE1, YOR175C, Q08548); CDP-diacylglycerol--glycerol-3-phosphate 3-phosphatidyltransferase (PGS1, YCL004W, P25578); Phosphatidate cytidylyltransferase (CDS1, YBR029C, P38221); Cardiolipin synthase (CRD1, YDL142C, Q07560); Lipase 5 (TGL5, YOR081C, Q12043); Lipase 4 (TGL4, YKR089C, P36165); Phosphatidylglycerophosphatase GEP4, mitochondrial (GEP4, YHR100C, P38812); Taz1p (N1NWI7); Cld1p (N1P9W4); Mitochondrial distribution and morphology protein 35 (MDM35, YKL053C-A, O60200); Mitochondrial distribution and morphology protein 10 (MDM10, YAL010C, P18409); Maintenance of mitochondrial morphology protein 1 (MMM1, YLL006W, P41800); Mitochondrial distribution and morphology protein 34 (MDM34, YGL219C, P53083); Phosphatidate cytidylyltransferase, mitochondrial (TAM41, YGR046W, P53230); Protein UPS1, mitochondrial (UPS1, YLR193C, Q05776); Lysophosphatidic acid:oleoyl-CoA acyltransferase 1 (LOA1, YPR139C, Q06508); Mitochondrial distribution and morphology protein 12 (MDM12, YOL009C, Q92328)

## Metabolites
Coenzyme A; Glycerol 3-phosphate; Pyrophosphate; LPA(16:0/0:0); Cytidine triphosphate; Palmityl-CoA; Dihydroxyacetone phosphate; Cytidine monophosphate; NADPH; NADP; hexadec-2-enoyl-CoA; palmitoyl-CoA; hydron; water; phosphate; PA(16:0/16:1(9Z)); CL(10:0/14:0/16:1(9Z)/26:1(9Z)); 1-MLCL(0:0/10:0/14:0/16:1(9Z)); 2-MLCL(10:0/14:0/16:1(9Z)/0:0); CDP-DG(10:0/14:0); CDP-DG(16:1(9Z)/26:1(9Z)); PA(10:0/14:0); PGP(16:0/16:0); PG(16:0/16:0); Glycerone phosphate

## Reactions of these enzymes among the pathway's metabolites
1. PA(10:0/14:0) + Hydrogen Ion + Cytidine triphosphate => Pyrophosphate + CDP-DG(10:0/14:0); enzyme: Phosphatidate cytidylyltransferase (CDS1), Phosphatidate cytidylyltransferase, mitochondrial (TAM41)
2. CDP-DG(10:0/14:0) + Glycerol 3-phosphate => PGP(16:0/16:0) + Hydrogen Ion + Cytidine monophosphate; enzyme: CDP-diacylglycerol--glycerol-3-phosphate 3-phosphatidyltransferase (PGS1)
3. PGP(16:0/16:0) + water => phosphate + PG(16:0/16:0); enzyme: Phosphatidylglycerophosphatase GEP4, mitochondrial (GEP4)
4. PG(16:0/16:0) + CDP-DG(16:1(9Z)/26:1(9Z)) => Cytidine monophosphate + Hydrogen Ion + CL(10:0/14:0/16:1(9Z)/26:1(9Z)); enzyme: Cardiolipin synthase (CRD1)
5. CL(10:0/14:0/16:1(9Z)/26:1(9Z)) => 1-MLCL(0:0/10:0/14:0/16:1(9Z)); enzyme: Cld1p (N1P9W4)
6. 2-MLCL(10:0/14:0/16:1(9Z)/0:0) => CL(10:0/14:0/16:1(9Z)/26:1(9Z)); enzyme: Taz1p (N1NWI7)